Pathway: Biosynthesis of various plant secondary metabolites - Yersinia pestis KIM10+ (biovar Mediaevalis)
KEGG pathway ypk00999
Organism: Yersinia pestis KIM10+ (biovar Mediaevalis) (Prokaryotes > Bacteria > Enterobacteria > Yersinia)
Genes are placed on KEGG's reference pathway by orthology. The organism may not use every step.
Class: Metabolism > Biosynthesis of other secondary metabolites

[Reactions]
* L-Methionine => S-Adenosyl-L-methionine. Orthophosphate + Diphosphate + S-Adenosyl-L-methionine <=> ATP + L-Methionine + H2O (R00177, EC 2.5.1.6). Catalysed by S-adenosylmethionine synthetase: metK (y3314).
* cis-beta-D-Glucosyl-2-hydroxycinnamate => cis-2-Hydroxycinnamate. cis-beta-D-Glucosyl-2-hydroxycinnamate + H2O <=> cis-2-Hydroxycinnamate + D-Glucose (R04998, EC 3.2.1.21). Catalysed by beta-glucosidase: y1128, y3562.
* 3-Dehydroshikimate => 3,5-Dehydroshikimate. 3-Dehydroshikimate + NADP+ <=> 3,5-Dehydroshikimate + NADPH + H+ (R12885, EC 1.1.1.25). Catalysed by shikimate dehydrogenase: y1769, aroE (y4028).
